Methane metabolism - Mannheimia haemolytica USDA-ARS-USMARC-184
KEGG pathway mhat00680
Organism: Mannheimia haemolytica USDA-ARS-USMARC-184 (Prokaryotes > Bacteria > other Gammaproteobacteria > Mannheimia)
The steps and any description are KEGG's general ones. This genome's genes are matched to them by orthology.
Class: Metabolism > Energy metabolism

Serine biosynthesis, glycerate-3P => serine (module M00020, complete in this genome):
(1) 3-Phospho-D-glycerate => 3-Phosphonooxypyruvate. 3-Phospho-D-glycerate + NAD+ <=> 3-Phosphonooxypyruvate + NADH + H+ (R01513, EC 1.1.1.95). Catalysed by D-3-phosphoglycerate dehydrogenase / 2-oxoglutarate reductase: serA (B824_22240).
(2) 3-Phosphonooxypyruvate => O-Phospho-L-serine. O-Phospho-L-serine + 2-Oxoglutarate <=> 3-Phosphonooxypyruvate + L-Glutamate (R04173, EC 2.6.1.52). Catalysed by phosphoserine aminotransferase: serC (B824_14570).
(3) O-Phospho-L-serine => L-Serine. O-Phospho-L-serine + H2O <=> L-Serine + Orthophosphate (R00582, EC 3.1.3.3). Catalysed by phosphoserine phosphatase: serB (B824_20210).

Formaldehyde assimilation, serine pathway (module M00346, partly present):
(1) Glycine => L-Serine. 5,10-Methylenetetrahydrofolate + Glycine + H2O <=> Tetrahydrofolate + L-Serine (R00945, EC 2.1.2.1). Catalysed by glycine hydroxymethyltransferase: glyA (B824_19820).
(2) L-Serine => Hydroxypyruvate. Reaction R00588. No gene is listed for this step.
(3) Hydroxypyruvate => D-Glycerate. D-Glycerate + NAD+ <=> Hydroxypyruvate + NADH + H+ (R01388, EC 1.1.1.29). Catalysed by glycerate dehydrogenase: B824_19990.
(4) D-Glycerate => 2-Phospho-D-glycerate. Reaction R08572. No gene is listed for this step.
(5) 2-Phospho-D-glycerate <=> Phosphoenolpyruvate. 2-Phospho-D-glycerate <=> Phosphoenolpyruvate + H2O (R00658, EC 4.2.1.11). Catalysed by enolase 1/2/3: eno (B824_8000).
(6) Phosphoenolpyruvate => Oxaloacetate. Orthophosphate + Oxaloacetate <=> H2O + Phosphoenolpyruvate + CO2 (R00345, EC 4.1.1.31). Catalysed by phosphoenolpyruvate carboxylase: ppc (B824_16680).
(7) Oxaloacetate => (S)-Malate. (S)-Malate + NAD+ <=> Oxaloacetate + NADH + H+ (R00342, EC 1.1.1.37). Catalysed by malate dehydrogenase: mdh (B824_20180).
(8) (S)-Malate => L-Malyl-CoA. Reaction R01256. No gene is listed for this step.
(9) L-Malyl-CoA => Glyoxylate. Reaction R00473. No gene is listed for this step.
(10) Glyoxylate => Glycine. Reaction R00588. No gene is listed for this step.

Formaldehyde assimilation, xylulose monophosphate pathway (module M00344, partly present):
(1) Formaldehyde => Glycerone. Reaction R01440. No gene is listed for this step.
(2) Glycerone => Glycerone phosphate. Reaction R01011. No gene is listed for this step.
(3) Glycerone phosphate <=> D-Fructose 1,6-bisphosphate. D-Fructose 1,6-bisphosphate <=> Glycerone phosphate + D-Glyceraldehyde 3-phosphate (R01068, EC 4.1.2.13). Catalysed by fructose-bisphosphate aldolase, class II: fbaA (B824_18560).
(4) D-Fructose 1,6-bisphosphate => D-Fructose 6-phosphate. D-Fructose 1,6-bisphosphate + H2O <=> D-Fructose 6-phosphate + Orthophosphate (R00762, EC 3.1.3.11). Catalysed by fructose-1,6-bisphosphatase II: glpX (B824_13490); fructose-1,6-bisphosphatase I: fbp (B824_22700).

Further reactions:
- Acetate <=> Acetyl phosphate. ATP + Acetate <=> ADP + Acetyl phosphate (R00315, EC 2.7.2.1). Catalysed by acetate kinase: B824_13390.
- Acetyl phosphate <=> Acetyl-CoA. Acetyl-CoA + Orthophosphate <=> CoA + Acetyl phosphate (R00230, EC 2.3.1.8). Catalysed by phosphate acetyltransferase: pta (B824_13400).
- (2R)-3-Sulfolactate => 3-Sulfopyruvate. (2R)-3-Sulfolactate + NAD+ <=> 3-Sulfopyruvate + NADH + H+ (R07136, EC 1.1.1.37). Catalysed by malate dehydrogenase: mdh.
- D-Fructose 6-phosphate => D-Fructose 1,6-bisphosphate. ATP + D-Fructose 6-phosphate <=> ADP + D-Fructose 1,6-bisphosphate (R00756, EC 2.7.1.11). Catalysed by 6-phosphofructokinase 1: pfkA (B824_17310).
- L-Serine => 5,10-Methylenetetrahydromethanopterin. L-Serine + 5,6,7,8-Tetrahydromethanopterin <=> 5,10-Methylenetetrahydromethanopterin + Glycine + H2O (R09099, EC 2.1.2.1). Catalysed by glycine hydroxymethyltransferase: glyA.
- 2-Phospho-D-glycerate <=> 3-Phospho-D-glycerate (R01518, EC 5.4.2.11). Catalysed by 2,3-bisphosphoglycerate-dependent phosphoglycerate mutase: B824_16260.
- Formate => CO2. Formate + NAD+ <=> H+ + CO2 + NADH (R00519, EC 1.17.1.9). Catalysed by formate dehydrogenase major subunit: B824_18460, fdnG (B824_18470); formate dehydrogenase iron-sulfur subunit: fdxH (B824_18480); formate dehydrogenase subunit gamma: B824_18490.
- Trimethylamine N-oxide => Trimethylamine. Trimethylamine + 2 Ferricytochrome c + H2O <=> Trimethylamine N-oxide + 2 Ferrocytochrome c + 2 H+ (R02560, EC 1.7.2.3). Catalysed by trimethylamine-N-oxide reductase (cytochrome c): torA (B824_23190); trimethylamine-N-oxide reductase (cytochrome c): torA (B824_12980), B824_13290.

Other genes on the map:
- torC (B824_23200): pentaheme c-type cytochrome TorC [K03532]
- B824_24830: pentahemic C cytochrome [K03532]
- B824_23180: molecular chaperone TorD [K03533]

Modules complete in this genome:
- Serine biosynthesis, glycerate-3P => serine (M00020)
